One subsystem of E. coli iJR904 (bioasp/meneco-pp), a genome-scale metabolic model of an organism or community that the file does not name: 122 reactions.
The model file names no subsystems; reactions are grouped by the subsystem or pathway that their identifiers have in BiGG, VMH, KEGG or MetaCyc, so a group may be only a fragment of its pathway.

- R-3-hydroxypalmitoyl-[acyl-carrier protein] => H2O + Trans-Hexadec-2-enoyl-[acyl-carrier protein] in the cytosol. 3-hydroxyacyl-[acyl-carrier-protein] dehydratase (n-C16:0) (EC 2.3.1.-, 2.3.1.85, 2.3.1.86), no gene assigned.
- H+ + NADH + Trans-Hexadec-2-enoyl-[acyl-carrier protein] => Palmitoyl-ACP (n-C16:0ACP) + NAD+ in the cytosol. Enoyl-[acyl-carrier-protein] reductase (NADH) (n-C16:0) (EC 1.3.1.9), no gene assigned.
- H+ + Malonyl-[acyl-carrier protein] + Palmitoyl-ACP (n-C16:0ACP) => CO2 + 3-Oxooctadecanoyl-[acyl-carrier protein] + ACP in the cytosol. 3-oxoacyl-[acyl-carrier-protein] synthase (n-C18:0) (EC 2.3.1.41), no gene assigned.
- 3-Oxooctadecanoyl-[acyl-carrier protein] + H+ + NADPH <=> (R)-3-Hydroxyoctadecanoyl-[acyl-carrier protein] + NADP+ in the cytosol. 3-oxoacyl-[acyl-carrier-protein] reductase (n-C18:0) (EC 1.1.1.100), no gene assigned.
- (R)-3-Hydroxyoctadecanoyl-[acyl-carrier protein] => Trans-octadec-2-enoyl-[acyl-carrier protein] + H2O in the cytosol. 3-hydroxyacyl-[acyl-carrier-protein] dehydratase (n-C18:0) (EC 2.3.1.-, 4.2.1.-, 4.2.1.61), no gene assigned.
- H+ + NADH + Trans-octadec-2-enoyl-[acyl-carrier protein] => NAD+ + Octadecanoyl-ACP (n-C18:0ACP) in the cytosol. Enoyl-[acyl-carrier-protein] reductase (NADH) (n-C18:0) (EC 1.3.1.9), no gene assigned.
- H+ + NADPH + Trans-octadec-2-enoyl-[acyl-carrier protein] => NADP+ + Octadecanoyl-ACP (n-C18:0ACP) in the cytosol. Enoyl-[acyl-carrier-protein] reductase (NADPH) (n-C18:0) (EC 1.3.1.10), no gene assigned.
- ACP + ATP C10H12N5O13P3 + Tetradecanoate (n-C14:0) => Diphosphate + Myristoyl-ACP (n-C14:0ACP) + AMP C10H12N5O7P in the cytosol. Acyl-[acyl-carrier-protein] synthetase (n-C14:0) (EC 6.2.1.20), no gene assigned.
- H2O + Myristoyl-ACP (n-C14:0ACP) => H+ + Tetradecanoate (n-C14:0) + ACP in the cytosol. Fatty-acyl-ACP hydrolase (EC 3.1.2.14), no gene assigned.
- ACP + ATP C10H12N5O13P3 + Tetradecenoate (n-C14:1) => Cis-tetradec-7-enoyl-[acyl-carrier protein] (n-C14:1) + Diphosphate + AMP C10H12N5O7P in the cytosol. Acyl-[acyl-carrier-protein] synthetase  (n-C14:1) (EC 6.2.1.20), no gene assigned.
- H+ + Malonyl-[acyl-carrier protein] + Cis-tetradec-7-enoyl-[acyl-carrier protein] (n-C14:1) => CO2 + 3-oxo-cis-palm-9-eoyl-[acyl-carrier protein] + ACP in the cytosol. 3-oxoacyl-[acyl-carrier-protein] synthase (n-C16:1) (EC 2.3.1.41), no gene assigned.
- 3-oxo-cis-palm-9-eoyl-[acyl-carrier protein] + H+ + NADPH => NADP+ + (R)-3-hydroxy-cis-palm-9-eoyl-[acyl-carrier protein] in the cytosol. 3-oxoacyl-[acyl-carrier-protein] reductase (n-C16:1) (EC 1.1.1.100), no gene assigned.
- (R)-3-hydroxy-cis-palm-9-eoyl-[acyl-carrier protein] => H2O + Trans-3-cis-9-palmitoleoyl-[acyl-carrier protein] in the cytosol. 3-hydroxyacyl-[acyl-carrier-protein] dehydratase (n-C16:1) (EC 4.2.1.61), no gene assigned.
- ACP + ATP C10H12N5O13P3 + Hexadecanoate (n-C16:0) => Palmitoyl-ACP (n-C16:0ACP) + Diphosphate + AMP C10H12N5O7P in the cytosol. Acyl-[acyl-carrier-protein] synthetase  (n-C16:0) (EC 6.2.1.20), no gene assigned.
- H2O + Palmitoyl-ACP (n-C16:0ACP) => H+ + Hexadecanoate (n-C16:0) + ACP in the cytosol. Fatty-acyl-ACP hydrolase (EC 3.1.2.14), no gene assigned.
- ACP + ATP C10H12N5O13P3 + Hexadecenoate (n-C16:1) => Cis-hexadec-9-enoyl-[acyl-carrier protein] (n-C16:1) + Diphosphate + AMP C10H12N5O7P in the cytosol. Acyl-[acyl-carrier-protein] synthetase  (n-C16:1), no gene assigned.
- H+ + Cis-hexadec-9-enoyl-[acyl-carrier protein] (n-C16:1) + Malonyl-[acyl-carrier protein] => CO2 + 3-oxo-cis-vacc-11-enoyl-[acyl-carrier protein] + ACP in the cytosol. 3-oxoacyl-[acyl-carrier-protein] synthase (n-C18:1) (EC 2.3.1.179), no gene assigned.
- 3-oxo-cis-vacc-11-enoyl-[acyl-carrier protein] + H+ + NADPH => NADP+ + (R)-3-hydroxy-cis-vacc-11-enoyl-[acyl-carrier protein] in the cytosol. 3-oxoacyl-[acyl-carrier-protein] reductase (n-C18:1) (EC 1.1.1.100), no gene assigned.
- (R)-3-hydroxy-cis-vacc-11-enoyl-[acyl-carrier protein] => H2O + Trans-3-cis-11-vacceoyl-[acyl-carrier protein] in the cytosol. 3-hydroxyacyl-[acyl-carrier-protein] dehydratase (n-C18:1) (EC 4.2.1.61), no gene assigned.
- H+ + NADH + Trans-3-cis-11-vacceoyl-[acyl-carrier protein] => Cis-octadec-11-enoyl-[acyl-carrier protein] (n-C18:1) + NAD+ in the cytosol. Enoyl-[acyl-carrier-protein] reductase (NADH) (n-C18:1) (EC 1.3.1.9), no gene assigned.
- ACP + ATP C10H12N5O13P3 + Octadecenoate (n-C18:1) => Cis-octadec-11-enoyl-[acyl-carrier protein] (n-C18:1) + Diphosphate + AMP C10H12N5O7P in the cytosol. Acyl-[acyl-carrier-protein] synthetase  (n-C18:1), no gene assigned.
- ACP + ATP C10H12N5O13P3 + Octadecanoate (n-C18:0) => Diphosphate + AMP C10H12N5O7P + Octadecanoyl-ACP (n-C18:0ACP) in the cytosol. Acyl-[acyl-carrier-protein] synthetase  (n-C18:0) (EC 6.2.1.20), no gene assigned.
- ACP + ATP C10H12N5O13P3 + Dodecanoate (n-C12:0) => Dodecanoyl-ACP (n-C12:0ACP) + Diphosphate + AMP C10H12N5O7P in the cytosol. Acyl-[acyl-carrier-protein] synthetase  (n-C12:0) (EC 6.2.1.), no gene assigned.
- Dodecanoyl-ACP (n-C12:0ACP) + H+ + Malonyl-[acyl-carrier protein] => CO2 + ACP + 3-Oxotetradecanoyl-[acyl-carrier protein] in the cytosol. 3-oxoacyl-[acyl-carrier-protein] synthase (n-C14:0) (EC 2.3.1.86), no gene assigned.
- 3-Oxotetradecanoyl-[acyl-carrier protein] + H+ + NADPH <=> (R)-3-Hydroxytetradecanoyl-[acyl-carrier protein] + NADP+ in the cytosol. 3-oxoacyl-[acyl-carrier-protein] reductase (n-C14:0) (EC 1.1.1.100, 2.3.1.-, 2.3.1.85), no gene assigned.
- (R)-3-Hydroxytetradecanoyl-[acyl-carrier protein] => Trans-Tetradec-2-enoyl-[acyl-carrier protein] + H2O in the cytosol. 3-hydroxyacyl-[acyl-carrier-protein] dehydratase (n-C14:0) (EC 2.3.1.-, 2.3.1.85, 2.3.1.86), no gene assigned.
- H+ + NADH + Trans-Tetradec-2-enoyl-[acyl-carrier protein] => NAD+ + Myristoyl-ACP (n-C14:0ACP) in the cytosol. Enoyl-[acyl-carrier-protein] reductase (NADH) (n-C14:0) (EC 2.3.1.-), no gene assigned.
- H+ + NADPH + Trans-Tetradec-2-enoyl-[acyl-carrier protein] => NADP+ + Myristoyl-ACP (n-C14:0ACP) in the cytosol. Enoyl-[acyl-carrier-protein] reductase (NADPH) (n-C14:0) (EC 2.3.1.86), no gene assigned.
- ACP + ATP C10H12N5O13P3 + Decanoate (n-C10:0) => Decanoyl-ACP (n-C10:0ACP) + Diphosphate + AMP C10H12N5O7P in the cytosol. Acyl-[acyl-carrier-protein] synthetase  (n-C10:0) (EC 6.2.1.20), no gene assigned.
- Decanoyl-ACP (n-C10:0ACP) + H+ + Malonyl-[acyl-carrier protein] => CO2 + ACP + 3-Oxododecanoyl-[acyl-carrier protein] in the cytosol. 3-oxoacyl-[acyl-carrier-protein] synthase (n-C12:0) (EC 2.3.1.86), no gene assigned.
- 3-Oxododecanoyl-[acyl-carrier protein] + H+ + NADPH <=> NADP+ + (R)-3-Hydroxydodecanoyl-[acyl-carrier protein] in the cytosol. 3-oxoacyl-[acyl-carrier-protein] reductase (n-C12:0) (EC 1.1.1.100, 2.3.1.-, 2.3.1.85), no gene assigned.
- (R)-3-Hydroxydodecanoyl-[acyl-carrier protein] => Trans-Dodec-2-enoyl-[acyl-carrier protein] + H2O in the cytosol. 3-hydroxyacyl-[acyl-carrier-protein] dehydratase (n-C12:0) (EC 2.3.1.-, 2.3.1.85, 2.3.1.86), no gene assigned.
- H+ + NADH + Trans-Dodec-2-enoyl-[acyl-carrier protein] => Dodecanoyl-ACP (n-C12:0ACP) + NAD+ in the cytosol. Enoyl-[acyl-carrier-protein] reductase (NADH) (n-C12:0) (EC 2.3.1.-), no gene assigned.
- Dodecanoyl-ACP (n-C12:0ACP) + H2O => Dodecanoate (n-C12:0) + H+ + ACP in the cytosol. Fatty-acyl-ACP hydrolase (EC 3.1.2.21), no gene assigned.
- ACP + ATP C10H12N5O13P3 + Octanoate (n-C8:0) => Octanoyl-ACP (n-C8:0ACP) + Diphosphate + AMP C10H12N5O7P in the cytosol. Acyl-[acyl-carrier-protein] synthetase  (n-C8:0) (EC 6.2.1.), no gene assigned.
- H+ + Malonyl-[acyl-carrier protein] + Octanoyl-ACP (n-C8:0ACP) => CO2 + ACP + 3-Oxodecanoyl-[acyl-carrier protein] in the cytosol. 3-oxoacyl-[acyl-carrier-protein] synthase (n-C10:0) (EC 2.3.1.86), no gene assigned.
- 3-Oxodecanoyl-[acyl-carrier protein] + H+ + NADPH <=> NADP+ + (R)-3-Hydroxydecanoyl-[acyl-carrier protein] in the cytosol. 3-oxoacyl-[acyl-carrier-protein] reductase (n-C10:0) (EC 1.1.1.100, 2.3.1.-, 2.3.1.85), no gene assigned.
- (R)-3-Hydroxydecanoyl-[acyl-carrier protein] => H2O + Trans-Dec-2-enoyl-[acyl-carrier protein] in the cytosol. 3-hydroxyacyl-[acyl-carrier-protein] dehydratase (n-C10:0) (EC 2.3.1.-, 2.3.1.85, 2.3.1.86), no gene assigned.
- H+ + NADH + Trans-Dec-2-enoyl-[acyl-carrier protein] => Decanoyl-ACP (n-C10:0ACP) + NAD+ in the cytosol. Enoyl-[acyl-carrier-protein] reductase (NADH) (n-C10:0) (EC 2.3.1.-), no gene assigned.
- Decanoyl-ACP (n-C10:0ACP) + H2O => H+ + ACP + Decanoate (n-C10:0) in the cytosol. Fatty-acyl-ACP hydrolase (EC 3.1.2.21), no gene assigned.
- H+ + NADPH + Trans-Dec-2-enoyl-[acyl-carrier protein] => NADP+ + Decanoyl-ACP (n-C10:0ACP) in the cytosol. Enoyl-[acyl-carrier-protein] reductase (NADPH) (n-C10:0) (EC 2.3.1.86), no gene assigned.
- Trans-Dec-2-enoyl-[acyl-carrier protein] <=> Cis-dec-3-enoyl-[acyl-carrier protein] (n-C10:1) in the cytosol. Trans-2-decenoyl-ACP isomerase, no gene assigned.
- Cis-dec-3-enoyl-[acyl-carrier protein] (n-C10:1) + H+ + Malonyl-[acyl-carrier protein] => CO2 + ACP + 3-oxo-cis-dodec-5-enoyl-[acyl-carrier protein] in the cytosol. 3-oxoacyl-[acyl-carrier-protein] synthase (n-C12:1) (EC 2.3.1.41), no gene assigned.
- 3-oxo-cis-dodec-5-enoyl-[acyl-carrier protein] + H+ + NADPH => NADP+ + (R)-3-hydroxy-cis-dodec-5-enoyl-[acyl-carrier protein] in the cytosol. 3-oxoacyl-[acyl-carrier-protein] reductase (n-C12:1) (EC 1.1.1.100), no gene assigned.
- H2O + Octanoyl-ACP (n-C8:0ACP) => H+ + ACP + Octanoate (n-C8:0) in the cytosol. Fatty-acyl-ACP hydrolase (EC 3.1.2.21), no gene assigned.
- H+ + NADPH + Trans-Dodec-2-enoyl-[acyl-carrier protein] => NADP+ + Dodecanoyl-ACP (n-C12:0ACP) in the cytosol. Enoyl-[acyl-carrier-protein] reductase (NADPH) (n-C12:0) (EC 2.3.1.86), no gene assigned.
- H2O + Cis-hexadec-9-enoyl-[acyl-carrier protein] (n-C16:1) => H+ + Hexadecenoate (n-C16:1) + ACP in the cytosol. Fatty-acyl-ACP hydrolase (EC 3.1.2.14), no gene assigned.
- H2O + Cis-tetradec-7-enoyl-[acyl-carrier protein] (n-C14:1) => H+ + ACP + Tetradecenoate (n-C14:1) in the cytosol. Fatty-acyl-ACP hydrolase (EC 3.1.2.14), no gene assigned.
- H+ + NADPH + Trans-Hexadec-2-enoyl-[acyl-carrier protein] => NADP+ + Palmitoyl-ACP (n-C16:0ACP) in the cytosol. Enoyl-[acyl-carrier-protein] reductase (NADPH) (n-C16:0) (EC 1.3.1.10), no gene assigned.
- Acetoacetyl-ACP + H+ + NADPH <=> NADP+ + (3R)-3-Hydroxyacyl-[acyl-carrier protein] in the cytosol. 3-oxoacyl-[acyl-carrier-protein] reductase (n-C4:0) (EC 1.1.1.100), no gene assigned.
- (3R)-3-Hydroxyacyl-[acyl-carrier protein] => H2O + But-2-enoyl-[acyl-carrier protein] in the cytosol. 3-hydroxyacyl-[acyl-carrier-protein] dehydratase (n-C4:0) (EC 4.2.1.58), no gene assigned.
- But-2-enoyl-[acyl-carrier protein] + H+ + NADH => Butyryl-ACP (n-C4:0ACP) + NAD+ in the cytosol. Enoyl-[acyl-carrier-protein] reductase (NADH) (n-C4:0) (EC 2.3.1.-), no gene assigned.
- Butyryl-ACP (n-C4:0ACP) + H+ + Malonyl-[acyl-carrier protein] => CO2 + ACP + 3-Oxohexanoyl-[acyl-carrier protein] in the cytosol. 3-oxoacyl-[acyl-carrier-protein] synthase (n-C6:0) (EC 2.3.1.86), no gene assigned.
- 3-Oxohexanoyl-[acyl-carrier protein] + H+ + NADPH <=> NADP+ + (R)-3-Hydroxyhexanoyl-[acyl-carrier protein] in the cytosol. 3-oxoacyl-[acyl-carrier-protein] reductase (n-C6:0) (EC 1.1.1.100, 2.3.1.-, 2.3.1.85), no gene assigned.
- (R)-3-Hydroxyhexanoyl-[acyl-carrier protein] => Trans-Hex-2-enoyl-[acyl-carrier protein] + H2O in the cytosol. 3-hydroxyacyl-[acyl-carrier-protein] dehydratase (n-C6:0) (EC 2.3.1.-, 2.3.1.85, 2.3.1.86), no gene assigned.
- H+ + NADH + Trans-Hex-2-enoyl-[acyl-carrier protein] => NAD+ + Hexanoyl-ACP (n-C6:0ACP) in the cytosol. Enoyl-[acyl-carrier-protein] reductase (NADH) (n-C6:0) (EC 2.3.1.-), no gene assigned.
- H+ + Hexanoyl-ACP (n-C6:0ACP) + Malonyl-[acyl-carrier protein] => CO2 + ACP + 3-Oxooctanoyl-[acyl-carrier protein] in the cytosol. 3-oxoacyl-[acyl-carrier-protein] synthase (n-C8:0) (EC 2.3.1.86), no gene assigned.
- 3-Oxooctanoyl-[acyl-carrier protein] + H+ + NADPH <=> NADP+ + (R)-3-Hydroxyoctanoyl-[acyl-carrier protein] in the cytosol. 3-oxoacyl-[acyl-carrier-protein] reductase (n-C8:0) (EC 1.1.1.100, 2.3.1.-, 2.3.1.85), no gene assigned.
- (R)-3-Hydroxyoctanoyl-[acyl-carrier protein] => H2O + Trans-Oct-2-enoyl-[acyl-carrier protein] in the cytosol. 3-hydroxyacyl-[acyl-carrier-protein] dehydratase (n-C8:0) (EC 2.3.1.-, 2.3.1.85, 2.3.1.86), no gene assigned.
- H+ + NADH + Trans-Oct-2-enoyl-[acyl-carrier protein] => Octanoyl-ACP (n-C8:0ACP) + NAD+ in the cytosol. Enoyl-[acyl-carrier-protein] reductase (NADH) (n-C8:0) (EC 2.3.1.-), no gene assigned.
- H+ + NADPH + Trans-Oct-2-enoyl-[acyl-carrier protein] => NADP+ + Octanoyl-ACP (n-C8:0ACP) in the cytosol. Enoyl-[acyl-carrier-protein] reductase (NADPH) (n-C8:0) (EC 2.3.1.86), no gene assigned.
- H+ + NADPH + Trans-Hex-2-enoyl-[acyl-carrier protein] => NADP+ + Hexanoyl-ACP (n-C6:0ACP) in the cytosol. Enoyl-[acyl-carrier-protein] reductase (NADPH) (n-C6:0) (EC 2.3.1.86), no gene assigned.
- But-2-enoyl-[acyl-carrier protein] + H+ + NADPH => NADP+ + Butyryl-ACP (n-C4:0ACP) in the cytosol. Enoyl-[acyl-carrier-protein] reductase (NADPH) (n-C4:0) (EC 2.3.1.86), no gene assigned.
- 2 ala-D + ATP C10H12N5O13P3 <=> ADP C10H12N5O10P2 + H+ + D-Alanyl-D-alanine + Phosphate in the cytosol. D-alanine-D-alanine ligase (reversible) (EC 6.3.2.4), no gene assigned.
- D-Alanyl-D-alanine + ATP C10H12N5O13P3 + UDP-N-acetylmuramoyl-L-alanyl-D-gamma-glutamyl-meso-2,6-diaminopimelate => ADP C10H12N5O10P2 + H+ + Phosphate + UDP-N-acetylmuramoyl-L-alanyl-D-glutamyl-meso-2,6-diaminopimeloyl-D-alanyl-D-alanine in the cytosol. UDP-N-acetylmuramoyl-L-alanyl-D-glutamyl-meso-2,6-diaminopimeloyl-D-alanyl-D-alanine synthetase (EC 6.3.2.10), no gene assigned.
- Undecaprenyl phosphate + UDP-N-acetylmuramoyl-L-alanyl-D-glutamyl-meso-2,6-diaminopimeloyl-D-alanyl-D-alanine => Undecaprenyl-diphospho-N-acetylmuramoyl-L-alanyl-D-glutamyl-meso-2,6-diaminopimeloyl-D-alanyl-D-alanine + UMP C9H11N2O9P in the cytosol. Phospho-N-acetylmuramoyl-pentapeptide-transferase (meso-2,6-diaminopimelate) (EC 2.7.8.13), no gene assigned.
- UDP-N-acetyl-D-glucosamine + Undecaprenyl-diphospho-N-acetylmuramoyl-L-alanyl-D-glutamyl-meso-2,6-diaminopimeloyl-D-alanyl-D-alanine => H+ + Undecaprenyl-diphospho-N-acetylmuramoyl-(N-acetylglucosamine)-L-ala-D-glu-meso-2,6-diaminopimeloyl-D-ala-D-ala + UDP C9H11N2O12P2 in the cytosol. UDP-N-acetylglucosamine-N-acetylmuramyl-(pentapeptide)pyrophosphoryl-undecaprenol N-acetylglucosamine transferase (EC 2.4.1.227), no gene assigned.
- H+ + NADH + Trans-3-cis-5-dodecenoyl-[acyl-carrier protein] => Cis-dodec-5-enoyl-[acyl-carrier protein] (n-C12:1) + NAD+ in the cytosol. Enoyl-[acyl-carrier-protein] reductase (NADH) (n-C12:1) (EC 1.3.1.9), no gene assigned.
- Cis-dodec-5-enoyl-[acyl-carrier protein] (n-C12:1) + H+ + Malonyl-[acyl-carrier protein] => CO2 + 3-oxo-cis-myristol-7-eoyl-[acyl-carrier protein] + ACP in the cytosol. 3-oxoacyl-[acyl-carrier-protein] synthase (n-C14:1) (EC 2.3.1.41), no gene assigned.
- 3-oxo-cis-myristol-7-eoyl-[acyl-carrier protein] + H+ + NADPH => NADP+ + (R)-3-hydroxy-cis-myristol-7-eoyl-[acyl-carrier protein] in the cytosol. 3-oxoacyl-[acyl-carrier-protein] reductase (n-C14:1) (EC 1.1.1.100), no gene assigned.
- H+ + NADH + Trans-3-cis-7-myristoleoyl-[acyl-carrier protein] => Cis-tetradec-7-enoyl-[acyl-carrier protein] (n-C14:1) + NAD+ in the cytosol. Enoyl-[acyl-carrier-protein] reductase (NADH) (n-C14:1) (EC 1.3.1.9), no gene assigned.
- H+ + NADPH + Trans-3-cis-7-myristoleoyl-[acyl-carrier protein] => NADP+ + Cis-tetradec-7-enoyl-[acyl-carrier protein] (n-C14:1) in the cytosol. Enoyl-[acyl-carrier-protein] reductase (NADPH) (n-C14:1) (EC 1.3.1.10), no gene assigned.
- Ethanolamine => Ammonium + Acetaldehyde in the cytosol. Ethanolamine ammonia-lyase (EC 4.3.1.7), no gene assigned.
- Dodecanoyl-CoA (n-C12:0CoA) + H2O => Dodecanoate (n-C12:0) + H+ + CoA in the cytosol. Fatty-acid-CoA thioesterase (dodecanoate) (EC 3.1.2.2), no gene assigned.
- ATP C10H12N5O13P3 [cytosol] + CoA [cytosol] + Decanoate (n-C10:0) [periplasm] + H+ [periplasm] => H+ [cytosol] + Decanoyl-CoA (n-C10:0CoA) [cytosol] + Diphosphate [cytosol] + AMP C10H12N5O7P [cytosol]. Fatty-acid-CoA ligase (decanoate transport via vectoral Co-A coupling), no gene assigned.
- Decanoyl-CoA (n-C10:0CoA) + H2O => H+ + CoA + Decanoate (n-C10:0) in the cytosol. Fatty-acid-CoA thioesterase (decanoate) (EC 3.1.2.2), no gene assigned.
- ATP C10H12N5O13P3 [cytosol] + CoA [cytosol] + H+ [periplasm] + Tetradecanoate (n-C14:0) [periplasm] => H+ [cytosol] + Tetradecanoyl-CoA (n-C14:0CoA) [cytosol] + Diphosphate [cytosol] + AMP C10H12N5O7P [cytosol]. Fatty-acid-CoA ligase (tetradecanoate transport via vectoral Co-A coupling), no gene assigned.
- H2O + Tetradecanoyl-CoA (n-C14:0CoA) => H+ + Tetradecanoate (n-C14:0) + CoA in the cytosol. Fatty-acid-CoA thioesterase (tetradecanoate) (EC 3.1.2.2), no gene assigned.
- ATP C10H12N5O13P3 [cytosol] + CoA [cytosol] + H+ [periplasm] + Tetradecenoate (n-C14:1) [periplasm] => Tetradecenoyl-CoA (n-C14:1CoA) [cytosol] + H+ [cytosol] + Diphosphate [cytosol] + AMP C10H12N5O7P [cytosol]. Fatty-acid-CoA ligase (tetradecenoate transport via vectoral Co-A coupling), no gene assigned.
- H2O + Tetradecenoyl-CoA (n-C14:1CoA) => H+ + Tetradecenoate (n-C14:1) + CoA in the cytosol. Fatty-acid-CoA thioesterase (tetradecenoate), no gene assigned.
- ATP C10H12N5O13P3 [cytosol] + CoA [cytosol] + H+ [periplasm] + Hexadecanoate (n-C16:0) [periplasm] => H+ [cytosol] + Palmitoyl-CoA (n-C16:0CoA) [cytosol] + Diphosphate [cytosol] + AMP C10H12N5O7P [cytosol]. Fatty-acid-CoA ligase (hexadecanoate transport via vectoral Co-A coupling), no gene assigned.
- H2O + Palmitoyl-CoA (n-C16:0CoA) => H+ + Hexadecanoate (n-C16:0) + CoA in the cytosol. Fatty-acid-CoA thioesterase (hexadecanoate) (EC 3.1.2.2, 3.1.2.22), no gene assigned.
- ATP C10H12N5O13P3 [cytosol] + CoA [cytosol] + H+ [periplasm] + Hexadecenoate (n-C16:1) [periplasm] => H+ [cytosol] + Hexadecenoyl-CoA (n-C16:1CoA) [cytosol] + Diphosphate [cytosol] + AMP C10H12N5O7P [cytosol]. Fatty-acid-CoA ligase (hexadecenoate transport via vectoral Co-A coupling), no gene assigned.
- H2O + Hexadecenoyl-CoA (n-C16:1CoA) => H+ + Hexadecenoate (n-C16:1) + CoA in the cytosol. Fatty-acid-CoA thioesterase (hexadecenoate), no gene assigned.
- ATP C10H12N5O13P3 [cytosol] + CoA [cytosol] + H+ [periplasm] + Octadecanoate (n-C18:0) [periplasm] => Stearoyl-CoA (n-C18:0CoA) [cytosol] + H+ [cytosol] + Diphosphate [cytosol] + AMP C10H12N5O7P [cytosol]. Fatty-acid-CoA ligase (octadecanoate transport via vectoral Co-A coupling), no gene assigned.
- ATP C10H12N5O13P3 [cytosol] + CoA [cytosol] + H+ [periplasm] + Octadecenoate (n-C18:1) [periplasm] => H+ [cytosol] + Octadecenoyl-CoA (n-C18:1CoA) [cytosol] + Diphosphate [cytosol] + AMP C10H12N5O7P [cytosol]. Fatty-acid-CoA ligase (octadecenoate transport via vectoral Co-A coupling), no gene assigned.
- H2O + Octadecenoyl-CoA (n-C18:1CoA) => H+ + Octadecenoate (n-C18:1) + CoA in the cytosol. Fatty-acid-CoA thioesterase (octadecenoate), no gene assigned.
- ATP C10H12N5O13P3 [cytosol] + CoA [cytosol] + H+ [periplasm] + Hexanoate (n-C6:0) [periplasm] => H+ [cytosol] + Hexanoyl-CoA (n-C6:0CoA) [cytosol] + Diphosphate [cytosol] + AMP C10H12N5O7P [cytosol]. Fatty-acid-CoA ligase (hexanoate transport via vectoral Co-A coupling), no gene assigned.
- H2O + Hexanoyl-CoA (n-C6:0CoA) => Hexanoate (n-C6:0) + H+ + CoA in the cytosol. Fatty-acid-CoA thioesterase (hexanoate), no gene assigned.
- ATP C10H12N5O13P3 [cytosol] + CoA [cytosol] + H+ [periplasm] + Octanoate (n-C8:0) [periplasm] => Octanoyl-CoA (n-C8:0CoA) [cytosol] + H+ [cytosol] + Diphosphate [cytosol] + AMP C10H12N5O7P [cytosol]. Fatty-acid-CoA ligase (octanoate transport via vectoral Co-A coupling), no gene assigned.
- H2O + Octanoyl-CoA (n-C8:0CoA) => H+ + Octanoate (n-C8:0) + CoA in the cytosol. Fatty-acid-CoA thioesterase (octanoate), no gene assigned.
- Acetyl-CoA + D-Glucosamine 1-phosphate => H+ + N-Acetyl-D-glucosamine 1-phosphate + CoA in the cytosol. Glucosamine-1-phosphate N-acetyltransferase (EC 2.3.1.157, 2.3.1.4), no gene assigned.
- N-Acetyl-D-glucosamine 1-phosphate + H+ + UTP C9H11N2O15P3 => UDP-N-acetyl-D-glucosamine + Diphosphate in the cytosol. UDP-N-acetylglucosamine diphosphorylase (EC 2.7.7.23), no gene assigned.
- UDP-N-acetyl-D-glucosamine + Undecaprenyl phosphate => Undecaprenyl diphospho N-acetyl-glucosamine + UMP C9H11N2O9P in the cytosol. UDP-N-acetylglucosamine:undecaprenylphosphate N-acetylglucosamine -1-phosphate transferase, no gene assigned.
- UDP-N-acetyl-D-mannosaminouronate + Undecaprenyl diphospho N-acetyl-glucosamine => H+ + Undecaprenyl-diphospho-N-acetylglucosamine-N-acetylmannosaminuronate + UDP C9H11N2O12P2 in the cytosol. UDP-N-acetyl-D-mannosaminuronic acid transferase (EC 2.4.1.180), no gene assigned.
- DTDP-4-acetamido-4,6-dideoxy-D-galactose + Undecaprenyl-diphospho-N-acetylglucosamine-N-acetylmannosaminuronate => H+ + DTDP C10H13N2O11P2 + Undecaprenyl-diphospho N-acetylglucosamine-N-acetylmannosaminuronate-N-acetamido-4,6-dideoxy-D-galactose in the cytosol. DTDP-N-4-acetamido-4,6-dideoxy-D-galactose transferase (EC 2.4.1.325), no gene assigned.
- Phosphoenolpyruvate + UDP-N-acetyl-D-glucosamine => UDP-N-acetyl-3-O-(1-carboxyvinyl)-D-glucosamine + Phosphate in the cytosol. UDP-N-acetylglucosamine 1-carboxyvinyltransferase (EC 2.5.1.7), no gene assigned.
- H+ + NADPH + UDP-N-acetyl-3-O-(1-carboxyvinyl)-D-glucosamine => NADP+ + UDP-N-acetylmuramate in the cytosol. UDP-N-acetylenolpyruvoylglucosamine reductase (EC 1.3.1.98), no gene assigned.
- ala-L + ATP C10H12N5O13P3 + UDP-N-acetylmuramate => ADP C10H12N5O10P2 + H+ + Phosphate + UDP-N-acetylmuramoyl-L-alanine in the cytosol. UDP-N-acetylmuramoyl-L-alanine synthetase (EC 6.3.2.8), no gene assigned.
- ATP C10H12N5O13P3 + glu-D + UDP-N-acetylmuramoyl-L-alanine => UDP-N-acetylmuramoyl-L-alanyl-D-glutamate + ADP C10H12N5O10P2 + H+ + Phosphate in the cytosol. UDP-N-acetylmuramoyl-L-alanyl-D-glutamate synthetase (EC 6.3.2.9), no gene assigned.
- Meso-2,6-Diaminoheptanedioate + ATP C10H12N5O13P3 + UDP-N-acetylmuramoyl-L-alanyl-D-glutamate => ADP C10H12N5O10P2 + H+ + UDP-N-acetylmuramoyl-L-alanyl-D-gamma-glutamyl-meso-2,6-diaminopimelate + Phosphate in the cytosol. UDP-N-acetylmuramoyl-L-alanyl-D-glutamyl-meso-2,6-diaminopimelate synthetase (EC 6.3.2.13), no gene assigned.
- DTTP C10H13N2O14P3 + D-Glucose 1-phosphate + H+ => DTDPglucose + Diphosphate in the cytosol. Glucose-1-phosphate thymidylyltransferase (EC 2.7.7.24), no gene assigned.
- DTDPglucose => H2O + DTDP-4-dehydro-6-deoxy-D-glucose in the cytosol. DTDPglucose 4,6-dehydratase (EC 4.2.1.46), no gene assigned.
- DTDP-4-dehydro-6-deoxy-D-glucose + glu-L => 2-Oxoglutarate + DTDP-4-amino-4,6-dideoxy-D-galactose in the cytosol. DTDP-4-amino-4,6-dideoxy-D-glucose transaminase (EC 2.6.1.59), no gene assigned.
- Acetyl-CoA + DTDP-4-amino-4,6-dideoxy-D-galactose => H+ + CoA + DTDP-4-acetamido-4,6-dideoxy-D-galactose in the cytosol. DTDP-4-amino-4,6-dideoxy-D-glucose acetyltransferase (EC 2.3.1.210), no gene assigned.
- DTDP-4-dehydro-6-deoxy-D-glucose => DTDP-4-dehydro-6-deoxy-L-mannose in the cytosol. DTDP-4-dehydrorhamnose 3,5-epimerase (EC 5.1.3.13), no gene assigned.
- DTDP-4-dehydro-6-deoxy-L-mannose + H+ + NADPH => NADP+ + DTDP-L-rhamnose in the cytosol. DTDP-4-dehydrorhamnose reductase (EC 1.1.1.133), no gene assigned.
- D-Glucose 1-phosphate + H+ + UTP C9H11N2O15P3 => UDPglucose + Diphosphate in the cytosol. UTP-glucose-1-phosphate uridylyltransferase (irreversible) (EC 2.7.7.64, 2.7.7.9), no gene assigned.
- H2O + 2 NAD+ + UDPglucose => 3 H+ + UDP-D-glucuronate + 2 NADH in the cytosol. UDPglucose 6-dehydrogenase (EC 1.1.1.22), no gene assigned.
- D-Fructose 6-phosphate + gln-L => glu-L + D-Glucosamine 6-phosphate in the cytosol. Glutamine-fructose-6-phosphate transaminase (EC 2.6.1.16), no gene assigned.
- D-Glucosamine 1-phosphate <=> D-Glucosamine 6-phosphate in the cytosol. Phosphoglucosamine mutase (EC 5.4.2.10), no gene assigned.
- glu-D <=> glu-L in the cytosol. Glutamate racemase (EC 5.1.1.3), no gene assigned.
- H2O + mi1p-D => Myo-Inositol + Phosphate in the cytosol. Myo-inositol 1-phosphatase (EC 3.1.3.25), no gene assigned.
- H2O + Undecaprenyl diphosphate => H+ + Undecaprenyl phosphate + Phosphate in the cytosol. Undecaprenyl-diphosphatase, no gene assigned.
- H2O + Undecaprenyl diphosphate => Phosphate + Undecaprenyl phosphate + H+ in the periplasm. Undecaprenyl-diphosphatase (periplasm), no gene assigned.
- UDPgalactose => UDP-D-galacto-1,4-furanose in the cytosol. UDPgalactopyranose mutase (EC 5.4.99.9), no gene assigned.
- GDP-4-dehydro-6-deoxy-D-mannose => GDP-4-oxo-L-fucose in the cytosol. GDP-4-dehydro-6-deoxy-D-mannose epimerase (EC 5), no gene assigned.
- GDP-4-oxo-L-fucose + H+ + NADPH => NADP+ + GDP-L-fucose in the cytosol. GDP-4-oxo-L-fucose reductase (EC 1.1.1.271), no gene assigned.
- GDP-D-mannose + H2O => H+ + D-Mannose + GDP C10H12N5O11P2 in the cytosol. GDP-mannose mannosyl hydrolase, no gene assigned.
- GDP-D-mannose + H2O => D-Mannose 1-phosphate + 2 H+ + GMP C10H12N5O8P in the cytosol. GDP-mannose phyrophosphatase (EC 3.6.1.-, 3.6.1.21), no gene assigned.
- GDP C10H12N5O11P2 + H+ + D-Mannose 1-phosphate => Phosphate + GDP-D-mannose in the cytosol. Mannose-1-phosphate guanylyltransferase (GDP) (EC 2.7.7.22), no gene assigned.
- GDP-D-mannose => GDP-4-dehydro-6-deoxy-D-mannose + H2O in the cytosol. GDP-D-mannose dehydratase (EC 4.2.1.47), no gene assigned.

Subsystem: Cell Envelope Biosynthesis